A KEGG organism pathway
Organism: Acidithiobacillus ferrooxidans ATCC 23270 (Prokaryotes > Bacteria > other Pseudomonadota > Acidithiobacillus)
Derived from the reference map by orthology, which does not show that the pathway is active here.

Genes
* secY (AFE_0347): preprotein translocase, SecY subunit [K03076]
* secE (AFE_0313): preprotein translocase, SecE subunit [K03073]
* secG (AFE_2632): preprotein translocase, SecG subunit [K03075]
* secD (AFE_2057): protein-export membrane protein SecD [K03072]
* secF (AFE_2056): protein-export membrane protein SecF [K03074]
* AFE_2058: preprotein translocase, YajC subunit [K03210]
* AFE_0032: inner membrane protein, 60 kDa [K03217]
* secA (AFE_0225): preprotein translocase, SecA subunit [K03070; EC 7.4.2.8]
* secB (AFE_2127): preprotein translocase, SecB subunit [K03071]
* ffh (AFE_2856): signal recognition particle protein [K03106; EC 3.6.5.4]
* srpB (AFE_1917): Bacterial signal recognition particle RNA [K01983]
* AFE_1918: sRNA [K01983]
* ftsY (AFE_2753): signal recognition particle-docking protein FtsY [K03110]
* tatA (AFE_3048): twin-arginine translocation protein, TatA/E family [K03116]
* AFE_3131: twin-arginine translocation protein, TatA/E family [K03116]
* tatB (AFE_3049): twin-arginine translocation protein TatB [K03117]
* tatC (AFE_3050): Sec-independent protein translocase TatC [K03118]
* lepB (AFE_1398): signal peptidase I [K03100; EC 3.4.21.89]
* lspA (AFE_0555): signal peptidase II [K03101; EC 3.4.23.36]

This pathway is Protein export - Acidithiobacillus ferrooxidans ATCC 23270.
KEGG pathway afr03060
Class: Genetic Information Processing > Folding, sorting and degradation

The protein export is the active transport of proteins from the cytoplasm to the exterior of the cell, or to the periplasmic compartment in Gram-negative bacteria. The sec dependent pathway is the general protein export system that transports newly synthesized proteins into or across the cell membrane. The translocation channel is formed from a conserved trimeric membrane protein complex, called the Sec61/SecY complex. The twin-arginine translocation (Tat) pathway is another protein transport system that transports folded proteins in bacteria, archaea, and chloroplasts. Many Tat systems comprise three functionally different membrane proteins, TatA, TatB, and TatC, but TatA and TatE seem to have overlapping functions, with TatA having by far the more important role.
